EMBL GEMs Lactobacillus suebicus DSM 5007 KCTC 3549: Cofactor and Prosthetic Group Biosynthesis
Organism: Lactobacillus suebicus DSM 5007 KCTC 3549
76 reactions and 53 genes.
The model file names no subsystems; reactions are grouped by the subsystem or pathway that their identifiers have in BiGG, VMH, KEGG or MetaCyc, so a group may be only a fragment of its pathway.

reaction | equation | compartment | EC | gene rule | PMID
ACPS1: Acyl-carrier protein synthase | Apoprotein + CoA -> Acyl carrier protein + H+ + Adenosine 3',5'-bisphosphate | cytosol | 2.7.8.7 | WP_010623182.1 | -
ADCS: 4-amino-4-deoxychorismate synthase | Chorismate + L-Glutamine -> 4-amino-4-deoxychorismate + L-Glutamate | cytosol | 2.6.1.85 | WP_010621321.1 and WP_010621322.1 | -
ADCL: 4-aminobenzoate synthase | 4-amino-4-deoxychorismate -> 4-Aminobenzoate + H+ + Pyruvate | cytosol | 4.1.3.38 | WP_010622033.1 | -
DHPS2: Dihydropteroate synthase | 4-Aminobenzoate + 6-hydroxymethyl-dihydropterin pyrophosphate -> Dihydropteroate + Diphosphate | cytosol | 2.5.1.15 | WP_010623114.1 | -
DHFS: Dihydrofolate synthase | ATP + Dihydropteroate + L-Glutamate -> ADP + 7,8-Dihydrofolate + H+ + Phosphate | cytosol | 6.3.2.17 | WP_010622805.1 or WP_010623112.1 | -
DHFR: Dihydrofolate reductase | 7,8-Dihydrofolate + H+ + NADPH <-> NADP+ + 5,6,7,8-Tetrahydrofolate | cytosol | 1.5.1.3 | WP_010622194.1 | -
OHPBAT: O-Phospho-4-hydroxy-L-threonine:2-oxoglutarate aminotransferase | L-Glutamate + 2-Oxo-3-hydroxy-4-phosphobutanoate <-> 2-Oxoglutarate + O-Phospho-4-hydroxy-L-threonine | cytosol | 2.6.1.52 | WP_050899264.1 | -
4HTHRS: 4-Hydroxy-L-threonine synthase | H2O + O-Phospho-4-hydroxy-L-threonine -> 4-Hydroxy-L-threonine + Phosphate | cytosol | 4.2.3.1 | WP_010621520.1 | -
4HTHRK: 4-Hydroxy-L-threonine kinase | 4-Hydroxy-L-threonine + ATP -> ADP + H+ + O-Phospho-4-hydroxy-L-threonine | cytosol | 2.7.1 | - | -
AMMQLT8: S-adenosylmethione:2-demthylmenaquinole methyltransferase (menaquinone 8) | 2-Demethylmenaquinol 8 + S-Adenosyl-L-methionine -> S-Adenosyl-L-homocysteine + H+ + Menaquinol 8 | cytosol | 2.1.1.163 | - | -
BTS3r: Biotin synthase | Dethiobiotin + 2 Sulfur <-> Biotin + Hydrogen sulfide | cytosol | 2.8.1.6 | - | -
DB4PS: 3,4-Dihydroxy-2-butanone-4-phosphate synthase | D-Ribulose 5-phosphate -> 3,4-dihydroxy-2-butanone 4-phosphate + Formate + H+ | cytosol | 4.1.99.12 | WP_010621810.1 | -
RBFSa: Riboflavin synthase | 4-(1-D-Ribitylamino)-5-aminouracil + 3,4-dihydroxy-2-butanone 4-phosphate -> 6,7-Dimethyl-8-(1-D-ribityl)lumazine + 2 H2O + Phosphate | cytosol | 2.5.1.78 | WP_010621809.1 or (WP_010621809.1 and WP_010621811.1) | -
RBFSb: Riboflavin synthase | 2 6,7-Dimethyl-8-(1-D-ribityl)lumazine -> 4-(1-D-Ribitylamino)-5-aminouracil + Riboflavin | cytosol | 2.5.1.9 | WP_010621809.1 or WP_010621811.1 or (WP_010621809.1 and WP_010621811.1) | -
RBFK: Riboflavin kinase | ATP + Riboflavin -> ADP + FMN + H+ | cytosol | 2.7.1.26 | WP_010622253.1 | -
FMNAT: FMN adenylyltransferase | ATP + FMN + H+ -> FAD + Diphosphate | cytosol | 2.7.7.2 | WP_010622253.1 | -
FMNRx: FMN reductase | FMN + H+ + NADH -> Reduced FMN + NAD+ | cytosol | 1.5.1.42 | WP_010621962.1 | -
E4PD: Erythrose 4-phosphate dehydrogenase | D-Erythrose 4-phosphate + H2O + NAD+ <-> 4-Phospho-D-erythronate + 2 H+ + NADH | cytosol | 1.2.1.72 | - | -
PERD: Erythronate 4-phosphate (4per) dehydrogenase | 4-Phospho-D-erythronate + NAD+ <-> H+ + NADH + 2-Oxo-3-hydroxy-4-phosphobutanoate | cytosol | 1.1.1.290 | WP_010621387.1 | -
GTHOr: Glutathione oxidoreductase | Oxidized glutathione + H+ + NADPH <-> 2 Reduced glutathione + NADP+ | cytosol | 1.8.1.7 | WP_002831210.1 or WP_010622157.1 | -
GTPCI: GTP cyclohydrolase I | GTP + H2O -> 2-Amino-4-hydroxy-6-(erythro-1,2,3-trihydroxypropyl)dihydropteridine triphosphate + Formate + H+ | cytosol | 3.5.4.16 | WP_010623111.1 | -
DNTPPA: Dihydroneopterin triphosphate pyrophosphatase | 2-Amino-4-hydroxy-6-(erythro-1,2,3-trihydroxypropyl)dihydropteridine triphosphate + H2O -> Dihydroneopterin monophosphate + H+ + Diphosphate | cytosol | 3.6.1.67 | WP_010622207.1 | -
DNMPPA: Dihydroneopterin monophosphate dephosphorylase | Dihydroneopterin monophosphate + H2O -> Dihydroneopterin + Phosphate | cytosol | 3.6.1.- | WP_010622207.1 | -
DHNPA2r: Dihydroneopterin aldolase reversible | Dihydroneopterin <-> 6-hydroxymethyl dihydropterin + Glycolaldehyde | cytosol | 4.1.2.25 | - | -
HPPK2: 6-hydroxymethyl-dihydropterin pyrophosphokinase | 6-hydroxymethyl dihydropterin + ATP -> 6-hydroxymethyl-dihydropterin pyrophosphate + AMP + H+ | cytosol | 2.7.6.3 | WP_010623110.1 | -
GTPCII2: GTP cyclohydrolase II (25drapp) | GTP + 3 H2O -> 2,5-Diamino-6-(ribosylamino)-4-(3H)-pyrimidinone 5'-phosphate + Formate + 2 H+ + Diphosphate | cytosol | 3.5.4.25 | WP_010621810.1 | -
DHPPDA2: Diaminohydroxyphosphoribosylaminopryrimidine deaminase (25drapp) | 2,5-Diamino-6-(ribosylamino)-4-(3H)-pyrimidinone 5'-phosphate + H+ + H2O -> 5-Amino-6-(5'-phosphoribosylamino)uracil + Ammonium | cytosol | 3.5.4.26 | - | -
APRAUR: 5-amino-6-(5-phosphoribosylamino)uracil reductase | 5-Amino-6-(5'-phosphoribosylamino)uracil + H+ + NADPH -> 5-Amino-6-(5'-phosphoribitylamino)uracil + NADP+ | cytosol | 1.1.1.193 | WP_076625543.1 or (WP_010621809.1 and WP_010621811.1) | -
PMDPHT: Pyrimidine phosphatase | 5-Amino-6-(5'-phosphoribitylamino)uracil + H2O -> 4-(1-D-Ribitylamino)-5-aminouracil + Phosphate | cytosol | 3.1.3.- | WP_010621809.1 and WP_010621811.1 | -
GTPDPK: GTP diphosphokinase | ATP + GTP -> AMP + Guanosine 3'-diphosphate 5'-triphosphate + H+ | cytosol | 2.7.6.5 | WP_056938528.1 or WP_056938539.1 | -
GDPTPDP: Guanosine 3'-diphosphate 5'-triphosphate 3'-diphosphatase | Guanosine 3'-diphosphate 5'-triphosphate + H2O -> GTP + Diphosphate | cytosol | 3.1.7.2 | - | -
HETZK: Hydroxyethylthiazole kinase | 4-Methyl-5-(2-hydroxyethyl)-thiazole + ATP -> 4-Methyl-5-(2-phosphoethyl)-thiazole + ADP + H+ | cytosol | 2.7.1.50 | WP_010622517.1 | -
TMPPP: Thiamine-phosphate diphosphorylase | 2-Methyl-4-amino-5-hydroxymethylpyrimidine diphosphate + 4-Methyl-5-(2-phosphoethyl)-thiazole + H+ -> Diphosphate + Thiamin monophosphate | cytosol | 2.5.1.3 | WP_010621910.1 or WP_010622518.1 or WP_010622519.1 | -
TMPK: Thiamine-phosphate kinase | ATP + Thiamin monophosphate -> ADP + Thiamine diphosphate | cytosol | 2.7.4.16 | - | -
THMDP: Acidphosphatase | 2 H2O + Thiamine diphosphate -> H+ + 2 Phosphate + Thiamin | cytosol | 3.1.3.2 | - | -
HMPK1: Hydroxymethylpyrimidine kinase (ATP) | 4-Amino-5-hydroxymethyl-2-methylpyrimidine + ATP -> 4-Amino-2-methyl-5-phosphomethylpyrimidine + ADP + H+ | cytosol | 2.7.1.49 | WP_010622518.1 or WP_081479592.1 | -
PMPK: Phosphomethylpyrimidine kinase | 4-Amino-2-methyl-5-phosphomethylpyrimidine + ATP -> 2-Methyl-4-amino-5-hydroxymethylpyrimidine diphosphate + ADP | cytosol | 2.7.4.7 | WP_010622518.1 | -
2MAHMP: 2-Methyl-4-amino-5-hydroxymethylpyrimidine diphosphatase | 2-Methyl-4-amino-5-hydroxymethylpyrimidine diphosphate + H2O -> 4-Amino-2-methyl-5-phosphomethylpyrimidine + H+ + Phosphate | cytosol | - | WP_010622871.1 or WP_010623185.1 or WP_010623200.1 | -
IPDDI: Isopentenyl-diphosphate D-isomerase | Isopentenyl diphosphate <-> Dimethylallyl diphosphate | cytosol | 5.3.3.2 | WP_010622149.1 | -
DMATT: Dimethylallyltranstransferase | Dimethylallyl diphosphate + Isopentenyl diphosphate -> Geranyl diphosphate + Diphosphate | cytosol | 2.5.1.1 | WP_010622083.1 | -
GRTT: Geranyltranstransferase | Geranyl diphosphate + Isopentenyl diphosphate -> Farnesyl diphosphate + Diphosphate | cytosol | 2.5.1.10 | WP_010622083.1 | -
OCTDPS: Octaprenyl pyrophosphate synthase | Farnesyl diphosphate + 5 Isopentenyl diphosphate -> All-trans-Octaprenyl diphosphate + 5 Diphosphate | cytosol | 2.5.1.90 | - | -
DHNAOT: 1,4-dihydroxy-2-naphthoate octaprenyltransferase | 1,4-Dihydroxy-2-naphthoate + All-trans-Octaprenyl diphosphate -> 2-Demethylmenaquinone 8 + CO2 + H+ + Diphosphate | cytosol | - | WP_010621163.1 | -
LIPOCT: Lipoyl(octanoyl) transferase | H+ + Octanoyl-ACP (n-C8:0ACP) -> Acyl carrier protein + Octanoate (protein bound) | cytosol | - | - | -
LIPOS: Lipoate synthase | [4Fe-4S] iron-sulfur cluster + 2 S-Adenosyl-L-methionine + H+ + NAD+ + Octanoate (protein bound) -> [2Fe-2S] iron-sulfur cluster + 2 5'-Deoxyadenosine + 2 Fe2+ + Lipoate (protein bound) + 2 L-Methionine + NADH | cytosol | - | - | -
BTS5: Biotin synthase | [2Fe-2S] iron-sulfur cluster + S-Adenosyl-L-methionine + Dethiobiotin -> [2Fe-1S] desulfurated iron-sulfur cluster + Biotin + 5'-Deoxyadenosine + H+ + L-Methionine | cytosol | - | - | -
I2FE2SR: ISC [2Fe-2S] regeneration | [2Fe-1S] desulfurated iron-sulfur cluster + IscS with bound sulfur + IscU scaffold protein -> 4 H+ + IscS sulfur acceptor protein + IscU with bound [2Fe-2S] cluster | cytosol | - | WP_010621509.1 and WP_010622415.1 | -
ICYSDS: ISC Cysteine desulfuration | L-Cysteine + IscS sulfur acceptor protein -> L-Alanine + IscS with bound sulfur | cytosol | - | WP_010622415.1 | -
ALATA_L2: Alanine transaminase | L-Alanine + Pyridoxal 5'-phosphate -> Pyridoxamine 5'-phosphate + Pyruvate | cytosol | - | WP_010622849.1 | -
HYPOE: Hypothetical enyme | H2O + Pyridoxamine 5'-phosphate -> Phosphate + Pyridoxamine | cytosol | 3.1.3.74 | WP_010623317.1 | -
PYDAMK: Pyridoxamine kinase | ATP + Pyridoxamine -> ADP + H+ + Pyridoxamine 5'-phosphate | cytosol | 2.7.1.35 | WP_081479592.1 | -
PYAM5PO: Pyridoxamine 5'-phosphate oxidase | H2O + O2 + Pyridoxamine 5'-phosphate -> Hydrogen peroxide + Ammonium + Pyridoxal 5'-phosphate | cytosol | 1.4.3.5 | WP_010621236.1 | -
ALATA_D2: D-alanine transaminase | D-Alanine + Pyridoxal 5'-phosphate -> Pyridoxamine 5'-phosphate + Pyruvate | cytosol | - | WP_010622849.1 | -
PYDXPP: Pyridoxal 5-phosphate phosphatase | H2O + Pyridoxal 5'-phosphate -> Phosphate + Pyridoxal | cytosol | 3.1.3.74 | WP_010623185.1 or WP_010623200.1 or WP_010623317.1 | -
PYDXK: Pyridoxal kinase | ATP + Pyridoxal -> ADP + H+ + Pyridoxal 5'-phosphate | cytosol | 2.7.1.35 | WP_081479592.1 | -
I2FE2SS2: ISC [2Fe-2S] Synthesis II | FADH2 + 2 Fe2+ + 2 IscS with bound sulfur + IscU with bound [2Fe-2S] cluster -> FAD + 6 H+ + 2 IscS sulfur acceptor protein + IscU with two bound [2Fe-2S] clusters | cytosol | - | - | -
I4FE4SR: ISC [4Fe-4S] Reduction | FADH2 + 2 H+ + IscU with two bound [2Fe-2S] clusters -> FAD + IscU with bound [4Fe-4S] cluster | cytosol | - | WP_010621509.1 | -
I4FE4ST: ISC [4Fe-4S] Transfer | 4 H+ + IscU with bound [4Fe-4S] cluster -> [4Fe-4S] iron-sulfur cluster + IscU scaffold protein | cytosol | - | - | -
5DOAN: 5'-deoxyadenosine nuclosidase | 5'-Deoxyadenosine + H2O -> 5'-deoxyribose + Adenine | cytosol | - | WP_029508394.1 | -
NADDP: NAD diphosphatase | H2O + NAD+ -> AMP + 2 H+ + NMN | cytosol | 3.6.1.9 | WP_010621681.1 or WP_010622644.1 | -
NMNAT: Nicotinamide-nucleotide adenylyltransferase | ATP + H+ + NMN -> NAD+ + Diphosphate | cytosol | 2.7.7.18 | WP_010622016.1 | -
NADK: NAD kinase | ATP + NAD+ -> ADP + H+ + NADP+ | cytosol | 2.7.1.23 | WP_010622446.1 | -
NADN: NAD nucleosidase | H2O + NAD+ -> ADPribose + H+ + Nicotinamide | cytosol | 3.5.1.- | - | -
NNAM: Nicotinamidase | H2O + Nicotinamide -> Nicotinate + Ammonium | cytosol | 3.5.1.19 | WP_010621585.1 | -
NADPPPS: NADP phosphatase | H2O + NADP+ -> NAD+ + Phosphate | cytosol | 3.1.3.- | - | -
NADS1: NAD synthase (nh3) | ATP + Deamino-NAD+ + Ammonium -> AMP + H+ + NAD+ + Diphosphate | cytosol | 6.3.1.5 | WP_010622988.1 | -
NPHS: Naphthoate synthase | O-Succinylbenzoyl-CoA -> CoA + 1,4-Dihydroxy-2-naphthoate | cytosol | 4.1.3.36 | - | -
OCTNLL: Octanoate non-lipoylated apo domain ligase | ATP + H+ + Octanoate (n-C8:0) -> AMP + Octanoate (protein bound) + Diphosphate | cytosol | - | WP_010621461.1 | -
PNTK: Pantothenate kinase | ATP + (R)-Pantothenate -> D-4'-Phosphopantothenate + ADP + H+ | cytosol | 2.7.1.33 | WP_010621572.1 | -
PPNCL2: Phosphopantothenate-cysteine ligase | D-4'-Phosphopantothenate + CTP + L-Cysteine -> N-((R)-4-Phosphopantothenoyl)-L-cysteine + CMP + H+ + Diphosphate | cytosol | 6.3.2.5 | WP_010622090.1 | -
PPCDC: Phosphopantothenoylcysteine decarboxylase | N-((R)-4-Phosphopantothenoyl)-L-cysteine + H+ -> CO2 + Pantetheine 4'-phosphate | cytosol | 4.1.1.36 | WP_010622090.1 | -
PTPATi: Pantetheine-phosphate adenylyltransferase | ATP + H+ + Pantetheine 4'-phosphate -> Dephospho-CoA + Diphosphate | cytosol | 2.7.7.3 | WP_010622278.1 or WP_010622385.1 | -
DPCOAK: Dephospho-CoA kinase | ATP + Dephospho-CoA -> ADP + CoA + H+ | cytosol | 2.7.1.24 | WP_010622006.1 | -
PDX5POi: Pyridoxine 5'-phosphate oxidase | O2 + Pyridoxine 5'-phosphate -> Hydrogen peroxide + Pyridoxal 5'-phosphate | cytosol | 1.4.3.5 | WP_010621236.1 | -
PDXPP: Pyridoxine 5-phosphate phosphatase | H2O + Pyridoxine 5'-phosphate -> Phosphate + Pyridoxine | cytosol | 3.1.3.74 | WP_010623317.1 | -
PYDXNK: Pyridoxine kinase | ATP + Pyridoxine -> ADP + H+ + Pyridoxine 5'-phosphate | cytosol | 2.7.1.35 | WP_081479592.1 | -